One subsystem of AGORA2 Enterococcus faecalis B4270, a genome-scale metabolic model of Enterococcus faecalis B4270, version 2.01: 11 reactions and 12 genes.

1. adenylsuccinate lyase, EC 4.3.2.2
   N6-(1,2-Dicarboxyethyl)-AMP ⇌ AMP + Fumarate  (cytosol)
   Genes: SQG_RS17625

2. adenylosuccinate lyase, EC 4.3.2.2
   (S)-2-[5-Amino-1-(5-phospho-D-ribosyl)imidazole-4-carboxamido]succinate ⇌ 5-Amino-1-(5-Phospho-D-ribosyl)imidazole-4-carboxamide + Fumarate  (cytosol)
   Genes: SQG_RS17625

3. Phosphoribosylaminoimidazolecarboxamide Formyltransferase, EC 2.1.2.3
   10-Formyltetrahydrofolate + 5-Amino-1-(5-Phospho-D-ribosyl)imidazole-4-carboxamide ⇌ 5-Formamido-1-(5-phospho-D-ribosyl)imidazole-4-carboxamide + 5,6,7,8-Tetrahydrofolate  (cytosol)
   Genes: 1157405.3.1691_12.peg

4. IMP Cyclohydrolase, EC 2.1.2.3, 3.5.4.10
   H2O + IMP ⇌ 5-Formamido-1-(5-phospho-D-ribosyl)imidazole-4-carboxamide  (cytosol)
   Genes: 1157405.3.1691_12.peg

5. Glutamine Phosphoribosyldiphosphate Amidotransferase, EC 2.4.2.14
   L-glutamine + H2O + 5-Phospho-alpha-D-ribose 1-diphosphate → L-glutamate + Diphosphate + 5-Phospho-beta-D-ribosylamine  (cytosol)
   Genes: 1157405.3.1694.peg

6. phosphoribosylglycinamide synthetase, EC 6.3.4.13
   ATP + Glycine + 5-Phospho-beta-D-ribosylamine → ADP + N1-(5-Phospho-D-ribosyl)glycinamide + H+ + phosphate  (cytosol)
   Genes: 1157405.3.1690.peg

7. phosphoribosylglycinamide formyltransferase, irreversible, EC 2.1.2.2
   10-Formyltetrahydrofolate + N1-(5-Phospho-D-ribosyl)glycinamide → N2-Formyl-N1-(5-phospho-D-ribosyl)glycinamide + H+ + 5,6,7,8-Tetrahydrofolate  (cytosol)
   Genes: 1157405.3.1692_3.peg

8. Phosphoribosylformylglycinamidine Synthase, EC 6.3.5.3
   ATP + N2-Formyl-N1-(5-phospho-D-ribosyl)glycinamide + L-glutamine + H2O → ADP + 2-(Formamido)-N1-(5-phospho-D-ribosyl)acetamidine + L-glutamate + H+ + phosphate  (cytosol)
   Genes: 1157405.3.1695_5.peg or 1157405.3.1696_6.peg or 1157405.3.1697_7.peg

9. phosphoribosylaminoimidazole synthase, EC 6.3.3.1
   ATP + 2-(Formamido)-N1-(5-phospho-D-ribosyl)acetamidine → ADP + 5-amino-1-(5-phospho-D-ribosyl)imidazole + 2 H+ + phosphate  (cytosol)
   Genes: 1157405.3.1693_8.peg

10. Phosphoribosylaminoimidazole carboxylase, EC 4.1.1.21
   5-amino-1-(5-phospho-D-ribosyl)imidazole + ATP + Bicarbonate → 5-amino-1-(5-phospho-D-ribosyl)imidazole-4-carboxylate + ADP + H+ + phosphate  (cytosol)
   Genes: 1157405.3.1699_15.peg or 1157405.3.2189_15.peg

11. phosphoribosylaminoimidazolesuccinocarboxamide synthase, EC 6.3.2.6
   5-amino-1-(5-phospho-D-ribosyl)imidazole-4-carboxylate + L-aspartate + ATP → (S)-2-[5-Amino-1-(5-phospho-D-ribosyl)imidazole-4-carboxamido]succinate + ADP + H+ + phosphate  (cytosol)
   Genes: 1157405.3.1698_10.peg

Subsystem: Purine synthesis